A KEGG organism pathway
Organism: Devosia ginsengisoli (Prokaryotes > Bacteria > Alphaproteobacteria > Devosia) (part 2 of 2)
The steps and any description are KEGG's general ones. This genome's genes are matched to them by orthology.

Further reactions:
D-Ribose 5-phosphate <=> 5-Phospho-alpha-D-ribose 1-diphosphate. ATP + D-Ribose 5-phosphate <=> AMP + 5-Phospho-alpha-D-ribose 1-diphosphate (R01049, EC 2.7.6.1). Catalysed by ribose-phosphate pyrophosphokinase: FPZ08_10090.
L-Serine <=> O-Acetyl-L-serine. L-Serine + Acetyl-CoA <=> O-Acetyl-L-serine + CoA (R00586, EC 2.3.1.30). Catalysed by serine O-acetyltransferase: cysE (FPZ08_07515).
Hydrogen sulfide + O-Acetyl-L-serine <=> Acetate + L-Cysteine. O-Acetyl-L-serine + Hydrogen sulfide <=> L-Cysteine + Acetate (R00897, EC 2.5.1.47). Catalysed by cysteine synthase: FPZ08_04370.
L-Serine <=> 5,10-Methylenetetrahydromethanopterin. L-Serine + 5,6,7,8-Tetrahydromethanopterin <=> 5,10-Methylenetetrahydromethanopterin + Glycine + H2O (R09099, EC 2.1.2.1). Catalysed by glycine hydroxymethyltransferase: FPZ08_03835.
2-Phospho-D-glycerate <=> 3-Phospho-D-glycerate (R01518, EC 5.4.2.11). Catalysed by 2,3-bisphosphoglycerate-dependent phosphoglycerate mutase: FPZ08_16445.
alpha-D-Glucose 6-phosphate <=> beta-D-Fructose 6-phosphate (R02740, EC 5.3.1.9). Catalysed by glucose-6-phosphate isomerase: FPZ08_04705.
Benzene-1,2,4-triol <=> 2-Maleylacetate. Benzene-1,2,4-triol + Oxygen <=> 2-Maleylacetate (R03891, EC 1.13.11.37). Catalysed by hydroxyquinol 1,2-dioxygenase: FPZ08_02910.
Benzene-1,2,4-triol <=> 3-Hydroxy-cis,cis-muconate. Benzene-1,2,4-triol + Oxygen <=> 3-Hydroxy-cis,cis-muconate (R04061, EC 1.13.11.37). Catalysed by hydroxyquinol 1,2-dioxygenase: FPZ08_02910.
3-Fumarylpyruvate <=> Fumarate + Pyruvate. 3-Fumarylpyruvate + H2O <=> Fumarate + Pyruvate (R01085, EC 3.7.1.20). Catalysed by fumarylpyruvate hydrolase: FPZ08_14540.
4-Hydroxybenzoate <=> Phenol. 4-Hydroxybenzoate <=> Phenol + CO2 (R01238, EC 4.1.1.61). Catalysed by flavin prenyltransferase: FPZ08_15330.
3,4-Dihydroxybenzoate <=> 3-Carboxy-cis,cis-muconate. 3,4-Dihydroxybenzoate + Oxygen <=> 3-Carboxy-cis,cis-muconate (R01631, EC 1.13.11.3). Catalysed by protocatechuate 3,4-dioxygenase, alpha subunit: pcaG (FPZ08_01260); protocatechuate 3,4-dioxygenase, beta subunit: pcaH (FPZ08_01255).
4-Hydroxybenzoate <=> 3,4-Dihydroxybenzoate. 4-Hydroxybenzoate + Oxygen + NADPH + H+ <=> 3,4-Dihydroxybenzoate + NADP+ + H2O (R01298, EC 1.14.13.2). Catalysed by p-hydroxybenzoate 3-monooxygenase: pobA (FPZ08_20495).
2,3-Dihydroxytoluene <=> 2-Hydroxy-6-keto-2,4-heptadienoate. 2,3-Dihydroxytoluene + Oxygen <=> 2-Hydroxy-6-keto-2,4-heptadienoate (R04089, EC 1.13.11.2). Catalysed by catechol 2,3-dioxygenase: FPZ08_21160.
6-Oxo-1,4,5,6-tetrahydronicotinate <=> 2-Formylglutarate. 6-Oxo-1,4,5,6-tetrahydronicotinate + 2 H2O <=> 2-Formylglutarate + Ammonia (R07984, EC 3.5.2.18). Catalysed by enamidase: FPZ08_13555.
S-(Hydroxymethyl)glutathione <=> S-Formylglutathione. S-(Hydroxymethyl)glutathione + NAD+ <=> S-Formylglutathione + NADH + H+ (R06983, EC 1.1.1.284). Catalysed by S-(hydroxymethyl)glutathione dehydrogenase / alcohol dehydrogenase: FPZ08_07350.
D-Gluconic acid <=> 6-Phospho-D-gluconate. ATP + D-Gluconic acid <=> ADP + 6-Phospho-D-gluconate (R01737, EC 2.7.1.12). Catalysed by gluconokinase: FPZ08_07615.
D-Gluconic acid <=> 2-Keto-D-gluconic acid. D-Gluconic acid + FAD <=> 2-Keto-D-gluconic acid + FADH2 (R01741, EC 1.1.99.3). Catalysed by gluconate 2-dehydrogenase alpha chain: FPZ08_19865.
2-Dehydro-3-deoxy-D-gluconate <=> (4S)-4,6-Dihydroxy-2,5-dioxohexanoate. 2-Dehydro-3-deoxy-D-gluconate + NAD+ <=> (4S)-4,6-Dihydroxy-2,5-dioxohexanoate + NADH + H+ (R01542, EC 1.1.1.127). Catalysed by 2-dehydro-3-deoxy-D-gluconate 5-dehydrogenase: kduD (FPZ08_10900).
L-Aspartate 4-semialdehyde <=> (2S,4S)-4-Hydroxy-2,3,4,5-tetrahydrodipicolinate. L-Aspartate 4-semialdehyde + Pyruvate <=> (2S,4S)-4-Hydroxy-2,3,4,5-tetrahydrodipicolinate + H2O (R10147, EC 4.3.3.7). Catalysed by 4-hydroxy-tetrahydrodipicolinate synthase: FPZ08_00925, FPZ08_01395, FPZ08_02695, FPZ08_03705, FPZ08_11175, FPZ08_11260, FPZ08_14980, FPZ08_18725.
5-Hydroxyectoine <=> (2S,3S)-2-Acetamido-3-hydroxy-4-aminobutyrate. 5-Hydroxyectoine + H2O <=> (2S,3S)-2-Acetamido-3-hydroxy-4-aminobutyrate (R13638, EC 3.5.4.44). Catalysed by ectoine hydrolase: doeA.
3-Hydroxypimeloyl-CoA <=> 3-Oxopimeloyl-CoA. 3-Hydroxypimeloyl-CoA + NAD+ <=> 3-Oxopimeloyl-CoA + NADH + H+ (R05305, EC 1.1.1.35). Catalysed by 3-hydroxyacyl-CoA dehydrogenase / enoyl-CoA hydratase / 3-hydroxybutyryl-CoA epimerase: FPZ08_12380; 3-hydroxyacyl-CoA dehydrogenase: FPZ08_14640.
Xanthine <=> Urate. Xanthine + NAD+ + H2O <=> Urate + NADH + H+ (R02103, EC 1.17.1.4). Catalysed by xanthine dehydrogenase small subunit: xdhA (FPZ08_10415); xanthine dehydrogenase large subunit: xdhB (FPZ08_10410).
5-Hydroxyisourate <=> 5-Hydroxy-2-oxo-4-ureido-2,5-dihydro-1H-imidazole-5-carboxylate. 5-Hydroxyisourate + H2O <=> 5-Hydroxy-2-oxo-4-ureido-2,5-dihydro-1H-imidazole-5-carboxylate (R06601, EC 3.5.2.17). Catalysed by 5-hydroxyisourate hydrolase: uraH (FPZ08_10420).
(S)-Allantoin <=> Allantoate. (S)-Allantoin + H2O <=> Allantoate (R02425, EC 3.5.2.5). Catalysed by allantoinase: FPZ08_01795; allantoinase: puuE (FPZ08_10425).
Urea <=> HCO3- + Ammonia. Urea + 2 H2O <=> HCO3- + 2 Ammonia (R13420, EC 3.5.1.5). Catalysed by urease subunit alpha: ureC (FPZ08_19775); urease subunit beta: FPZ08_19770; urease subunit gamma: FPZ08_19765.
Ammonia <=> L-Glutamine. ATP + L-Glutamate + Ammonia <=> ADP + Orthophosphate + L-Glutamine (R00253, EC 6.3.1.2). Catalysed by glutamine synthetase: glnA (FPZ08_06120), FPZ08_21195.
(S)-Ureidoglycine <=> (S)-Ureidoglycolate. (S)-Ureidoglycine + H2O <=> (S)-Ureidoglycolate + Ammonia (R05554, EC 3.5.3.26). Catalysed by (S)-ureidoglycine aminohydrolase: FPZ08_10450.
3'-Phosphoadenylyl sulfate <=> Adenylyl sulfate. 3'-Phosphoadenylyl sulfate + H2O <=> Adenylyl sulfate + Orthophosphate (R00508, EC 3.1.3.7). Catalysed by 3'(2'), 5'-bisphosphate nucleotidase: cysQ (FPZ08_02470), cysQ (FPZ08_08120).
O-Succinyl-L-homoserine + Hydrogen sulfide <=> L-Homocysteine + Succinate (R01288, EC 2.5.1.-). Catalysed by O-succinylhomoserine sulfhydrylase: metZ (FPZ08_21445).
Hydrogen sulfide <=> Polysulfide. n Hydrogen sulfide + n Quinone <=> Polysulfide + n Hydroquinone (R10152, EC 1.8.5.4). Catalysed by sulfide:quinone oxidoreductase: FPZ08_18570.
3-Oxoadipate <=> 2-Maleylacetate. 3-Oxoadipate + NAD+ <=> 2-Maleylacetate + NADH + H+ (R02988, EC 1.3.1.32). Catalysed by maleylacetate reductase: FPZ08_02845.
3-Oxoadipate <=> 2-Maleylacetate. 3-Oxoadipate + NADP+ <=> 2-Maleylacetate + NADPH + H+ (R02989, EC 1.3.1.32). Catalysed by maleylacetate reductase: FPZ08_02845.
3-Oxoadipate <=> 3-Oxoadipyl-CoA. Succinyl-CoA + 3-Oxoadipate <=> Succinate + 3-Oxoadipyl-CoA (R02990, EC 2.8.3.6). Catalysed by 3-oxoadipate CoA-transferase, alpha subunit: FPZ08_20505; 3-oxoadipate CoA-transferase, beta subunit: FPZ08_20510.
Thiosulfate <=> Sulfite. Thiosulfate + Cyanide ion <=> Sulfite + Thiocyanate (R01931, EC 2.8.1.1). Catalysed by thiosulfate/3-mercaptopyruvate sulfurtransferase: sseA (FPZ08_10685), FPZ08_19510, FPZ08_19525.
Parapyruvate <=> Pyruvate. Parapyruvate <=> 2 Pyruvate (R00008, EC 4.1.3.17). Catalysed by 4-hydroxy-4-methyl-2-oxoglutarate aldolase: ligK (FPZ08_03375).
D-Glucose 1-phosphate <=> UDP-glucose. UTP + D-Glucose 1-phosphate <=> Diphosphate + UDP-glucose (R00289, EC 2.7.7.9). Catalysed by UTP--glucose-1-phosphate uridylyltransferase: galU (FPZ08_12705), galU (FPZ08_15110).
UDP-glucose <=> UDP-glucuronate. UDP-glucose + H2O + 2 NAD+ <=> UDP-glucuronate + 2 NADH + 2 H+ (R00286, EC 1.1.1.22). Catalysed by UDPglucose 6-dehydrogenase: FPZ08_07435, FPZ08_13295.
4-Carboxy-4-hydroxy-2-oxoadipate <=> Pyruvate + Oxaloacetate. 4-Carboxy-4-hydroxy-2-oxoadipate <=> Oxaloacetate + Pyruvate (R00350, EC 4.1.3.17). Catalysed by 4-hydroxy-4-methyl-2-oxoglutarate aldolase: ligK.
O-Phospho-L-serine <=> L-Serine. O-Phospho-L-serine + H2O <=> L-Serine + Orthophosphate (R00582, EC 3.1.3.3). Catalysed by phosphoserine phosphatase: serB (FPZ08_08925).
Ethanol <=> Acetaldehyde. Ethanol + NAD+ <=> Acetaldehyde + NADH + H+ (R00754, EC 1.1.1.1). Catalysed by S-(hydroxymethyl)glutathione dehydrogenase / alcohol dehydrogenase: FPZ08_07350.
D-Fructose 1-phosphate <=> Glycerone phosphate. D-Fructose 1-phosphate <=> Glycerone phosphate + D-Glyceraldehyde (R02568, EC 4.1.2.13). Catalysed by fructose-bisphosphate aldolase, class I: FPZ08_11960.
alpha-D-Glucose <=> beta-D-Glucose (R01602, EC 5.1.3.3). Catalysed by aldose 1-epimerase: FPZ08_15000, FPZ08_16670.
D-Glucono-1,5-lactone <=> D-Gluconic acid. D-Glucono-1,5-lactone + H2O <=> D-Gluconic acid (R01519, EC 3.1.1.17). Catalysed by gluconolactonase: FPZ08_12820.
beta-D-Glucose <=> beta-D-Glucose 6-phosphate. ATP + beta-D-Glucose <=> ADP + beta-D-Glucose 6-phosphate (R01600, EC 2.7.1.2). Catalysed by glucokinase: FPZ08_19110.
alpha-D-Glucose <=> alpha-D-Glucose 6-phosphate. ATP + alpha-D-Glucose <=> ADP + alpha-D-Glucose 6-phosphate (R01786, EC 2.7.1.2). Catalysed by glucokinase: FPZ08_19110.
D-Glucose 1-phosphate <=> alpha-D-Glucose 6-phosphate (R00959, EC 5.4.2.2). Catalysed by phosphoglucomutase: FPZ08_09665.
Butanoyl-CoA <=> Crotonoyl-CoA. Butanoyl-CoA + NAD+ <=> Crotonoyl-CoA + NADH + H+ (R01171, EC 1.3.1.44). Catalysed by enoyl-[acyl-carrier protein] reductase / trans-2-enoyl-CoA reductase (NAD+): FPZ08_10595.
myo-Inositol <=> 2,4,6/3,5-Pentahydroxycyclohexanone. myo-Inositol + NAD+ <=> 2,4,6/3,5-Pentahydroxycyclohexanone + NADH + H+ (R01183, EC 1.1.1.18). Catalysed by myo-inositol 2-dehydrogenase / D-chiro-inositol 1-dehydrogenase: iolG (FPZ08_03895).
2,4,6/3,5-Pentahydroxycyclohexanone <=> 3D-3,5/4-Trihydroxycyclohexane-1,2-dione. 2,4,6/3,5-Pentahydroxycyclohexanone <=> 3D-3,5/4-Trihydroxycyclohexane-1,2-dione + H2O (R02782, EC 4.2.1.44). Catalysed by inosose dehydratase: iolE (FPZ08_03915), FPZ08_14830.
3D-3,5/4-Trihydroxycyclohexane-1,2-dione <=> 5-Deoxy-D-glucuronate. 3D-3,5/4-Trihydroxycyclohexane-1,2-dione + H2O <=> 5-Deoxy-D-glucuronate (R08603, EC 3.7.1.22). Catalysed by 3D-(3,5/4)-trihydroxycyclohexane-1,2-dione acylhydrolase (decyclizing): iolD (FPZ08_03920).
5-Deoxy-D-glucuronate <=> 2-Deoxy-5-keto-D-gluconic acid (R08503, EC 5.3.1.30). Catalysed by 5-deoxy-glucuronate isomerase: iolB (FPZ08_03905).
2-Deoxy-5-keto-D-gluconic acid <=> 2-Deoxy-5-keto-D-gluconic acid 6-phosphate. 2-Deoxy-5-keto-D-gluconic acid + ATP <=> 2-Deoxy-5-keto-D-gluconic acid 6-phosphate + ADP (R05661, EC 2.7.1.92). Catalysed by 5-dehydro-2-deoxygluconokinase: iolC (FPZ08_03925).
Benzoyl phosphate <=> Benzoate. Benzoyl phosphate + H2O <=> Benzoate + Orthophosphate (R01421, EC 3.6.1.7). Catalysed by acylphosphatase: FPZ08_12830.
D-Glucuronate <=> D-Fructuronate (R01482, EC 5.3.1.12). Catalysed by glucuronate isomerase: uxaC.
Pyridoxine <=> Pyridoxal. Pyridoxine + NADP+ <=> Pyridoxal + NADPH + H+ (R01708, EC 1.1.1.65). Catalysed by pyridoxine 4-dehydrogenase: FPZ08_13655.
O-Phospho-L-homoserine <=> L-Threonine. O-Phospho-L-homoserine + H2O <=> L-Threonine + Orthophosphate (R01466, EC 4.2.3.1). Catalysed by threonine synthase: FPZ08_00800.
L-Threonine <=> Glycine. L-Threonine <=> Glycine + Acetaldehyde (R00751, EC 4.1.2.48). Catalysed by threonine aldolase: ltaE (FPZ08_10035).
L-Homoserine <=> L-Aspartate 4-semialdehyde. L-Homoserine + NAD+ <=> L-Aspartate 4-semialdehyde + NADH + H+ (R01773, EC 1.1.1.3). Catalysed by homoserine dehydrogenase: FPZ08_04150.
L-Homoserine <=> L-Aspartate 4-semialdehyde. L-Homoserine + NADP+ <=> L-Aspartate 4-semialdehyde + NADPH + H+ (R01775, EC 1.1.1.3). Catalysed by homoserine dehydrogenase: FPZ08_04150.
L-Homoserine <=> O-Succinyl-L-homoserine. Succinyl-CoA + L-Homoserine <=> CoA + O-Succinyl-L-homoserine (R01777, EC 2.3.1.46). Catalysed by homoserine O-succinyltransferase/O-acetyltransferase: FPZ08_08610.
4-(4-Deoxy-alpha-D-gluc-4-enuronosyl)-D-galacturonate <=> 5-Dehydro-4-deoxy-D-glucuronate. 4-(4-Deoxy-alpha-D-gluc-4-enuronosyl)-D-galacturonate <=> 2 5-Dehydro-4-deoxy-D-glucuronate (R04382, EC 4.2.2.6). Catalysed by oligogalacturonide lyase: FPZ08_11145.
L-Rhamnose <=> L-Rhamnulose (R02437, EC 5.3.1.14). Catalysed by L-rhamnose isomerase / sugar isomerase: rhaI (FPZ08_01715).
2-Dehydro-3-deoxy-L-rhamnonate <=> 2,4-Diketo-3-deoxy-L-fuconate. 2-Dehydro-3-deoxy-L-rhamnonate + NAD+ <=> 2,4-Diketo-3-deoxy-L-fuconate + NADH + H+ (R11339, EC 1.1.1.401). Catalysed by 2-dehydro-3-deoxy-L-rhamnonate dehydrogenase (NAD+): FPZ08_14720, FPZ08_18035.
2,4-Diketo-3-deoxy-L-fuconate <=> (S)-Lactate. 2,4-Diketo-3-deoxy-L-fuconate + H2O <=> (S)-Lactate + Pyruvate (R10691, EC 3.7.1.26). Catalysed by 2,4-didehydro-3-deoxy-L-rhamnonate hydrolase: FPZ08_12855.
D-Mannonate <=> D-Fructuronate. D-Mannonate + NAD+ <=> D-Fructuronate + NADH + H+ (R02454, EC 1.1.1.57). Catalysed by fructuronate reductase: FPZ08_21175.
epsilon-Caprolactone <=> 6-Hydroxyhexanoic acid. epsilon-Caprolactone + H2O <=> 6-Hydroxyhexanoic acid (R03751, EC 3.1.1.17). Catalysed by gluconolactonase: FPZ08_12820.
N-Succinyl-LL-2,6-diaminoheptanedioate <=> LL-2,6-Diaminoheptanedioate. N-Succinyl-LL-2,6-diaminoheptanedioate + H2O <=> Succinate + LL-2,6-Diaminoheptanedioate (R02734, EC 3.5.1.18). Catalysed by succinyl-diaminopimelate desuccinylase: dapE (FPZ08_21065).
LL-2,6-Diaminoheptanedioate <=> meso-2,6-Diaminoheptanedioate (R02735, EC 5.1.1.7). Catalysed by diaminopimelate epimerase: FPZ08_15870.
meso-2,6-Diaminoheptanedioate <=> L-Lysine. meso-2,6-Diaminoheptanedioate <=> L-Lysine + CO2 (R00451, EC 4.1.1.20). Catalysed by diaminopimelate decarboxylase: lysA (FPZ08_14045), lysA (FPZ08_21635).
Vanillate <=> 3,4-Dihydroxybenzoate. Vanillate + Tetrahydrofolate <=> 3,4-Dihydroxybenzoate + 5-Methyltetrahydrofolate (R10136, EC 2.1.1.341). Catalysed by vanillate/3-O-methylgallate O-demethylase: FPZ08_20670.
2-Carboxy-2,5-dihydro-5-oxofuran-2-acetate <=> 3-Carboxy-cis,cis-muconate (R03307, EC 5.5.1.2). Catalysed by 3-carboxy-cis,cis-muconate cycloisomerase: FPZ08_01265, FPZ08_20100.
2-Carboxy-2,5-dihydro-5-oxofuran-2-acetate <=> 2-Oxo-2,3-dihydrofuran-5-acetate. 2-Carboxy-2,5-dihydro-5-oxofuran-2-acetate <=> 2-Oxo-2,3-dihydrofuran-5-acetate + CO2 (R03470, EC 4.1.1.44). Catalysed by 4-carboxymuconolactone decarboxylase: pcaC (FPZ08_01250), FPZ08_13495, FPZ08_14610.
3-Hydroxy-3-(4-methylpent-3-en-1-yl)glutaryl-CoA <=> 7-Methyl-3-oxo-6-octenoyl-CoA. 3-Hydroxy-3-(4-methylpent-3-en-1-yl)glutaryl-CoA <=> 7-Methyl-3-oxo-6-octenoyl-CoA + Acetate (R08090, EC 4.1.3.4). Catalysed by hydroxymethylglutaryl-CoA lyase: FPZ08_05405.
(2E)-5-Methylhexa-2,4-dienoyl-CoA <=> 3-Hydroxy-5-methylhex-4-enoyl-CoA. (2E)-5-Methylhexa-2,4-dienoyl-CoA + H2O <=> 3-Hydroxy-5-methylhex-4-enoyl-CoA (R08093, EC 4.2.1.17). Catalysed by 3-hydroxyacyl-CoA dehydrogenase / enoyl-CoA hydratase / 3-hydroxybutyryl-CoA epimerase: FPZ08_12380.
3-Hydroxy-5-methylhex-4-enoyl-CoA <=> 5-Methyl-3-oxo-4-hexenoyl-CoA. 3-Hydroxy-5-methylhex-4-enoyl-CoA + NAD+ <=> 5-Methyl-3-oxo-4-hexenoyl-CoA + NADH + H+ (R08094, EC 1.1.1.35). Catalysed by 3-hydroxyacyl-CoA dehydrogenase / enoyl-CoA hydratase / 3-hydroxybutyryl-CoA epimerase: FPZ08_12380.
2-Chloromaleylacetate <=> 2-Maleylacetate. 2-Chloromaleylacetate + NADH <=> 2-Maleylacetate + NAD+ + Cl- (R05355, EC 1.3.1.32). Catalysed by maleylacetate reductase: FPZ08_02845.
O-Phospho-L-serine <=> 3-Phosphonooxypyruvate. O-Phospho-L-serine + 2-Oxoglutarate <=> 3-Phosphonooxypyruvate + L-Glutamate (R04173, EC 2.6.1.52). Catalysed by phosphoserine aminotransferase: FPZ08_11595.
2,3,4,5-Tetrahydrodipicolinate <=> (2S,4S)-4-Hydroxy-2,3,4,5-tetrahydrodipicolinate. 2,3,4,5-Tetrahydrodipicolinate + NAD+ + H2O <=> (2S,4S)-4-Hydroxy-2,3,4,5-tetrahydrodipicolinate + NADH + H+ (R04198, EC 1.17.1.8). Catalysed by 4-hydroxy-tetrahydrodipicolinate reductase: FPZ08_02690, FPZ08_16435.
2,3,4,5-Tetrahydrodipicolinate <=> (2S,4S)-4-Hydroxy-2,3,4,5-tetrahydrodipicolinate. 2,3,4,5-Tetrahydrodipicolinate + NADP+ + H2O <=> (2S,4S)-4-Hydroxy-2,3,4,5-tetrahydrodipicolinate + NADPH + H+ (R04199, EC 1.17.1.8). Catalysed by 4-hydroxy-tetrahydrodipicolinate reductase: FPZ08_02690, FPZ08_16435.
2-Bromomaleylacetate <=> 2-Maleylacetate. 2-Bromomaleylacetate + NADH + H+ <=> 2-Maleylacetate + NAD+ + Bromide (R07781, EC 1.3.1.32). Catalysed by maleylacetate reductase: FPZ08_02845.
2,3,4,5-Tetrahydrodipicolinate <=> N-Succinyl-2-L-amino-6-oxoheptanedioate. Succinyl-CoA + 2,3,4,5-Tetrahydrodipicolinate + H2O <=> CoA + N-Succinyl-2-L-amino-6-oxoheptanedioate (R04365, EC 2.3.1.117). Catalysed by 2,3,4,5-tetrahydropyridine-2,6-dicarboxylate N-succinyltransferase: dapD (FPZ08_21075).
N-Succinyl-LL-2,6-diaminoheptanedioate <=> N-Succinyl-2-L-amino-6-oxoheptanedioate. N-Succinyl-LL-2,6-diaminoheptanedioate + 2-Oxoglutarate <=> N-Succinyl-2-L-amino-6-oxoheptanedioate + L-Glutamate (R04475, EC 2.6.1.17). Catalysed by acetylornithine/N-succinyldiaminopimelate aminotransferase: FPZ08_21240.
(1E,3E)-4-Hydroxybuta-1,3-diene-1,2,4-tricarboxylate <=> (1E)-4-Oxobut-1-ene-1,2,4-tricarboxylate. (1E)-4-Oxobut-1-ene-1,2,4-tricarboxylate <=> (1E,3E)-4-Hydroxybuta-1,3-diene-1,2,4-tricarboxylate (R07839, EC 5.3.2.8). Catalysed by 4-oxalomesaconate tautomerase: FPZ08_03370.
3-Sulfocatechol <=> 2-Hydroxymuconate. 3-Sulfocatechol + Oxygen + H2O <=> 2-Hydroxymuconate + Sulfite (R07795, EC 1.13.11.2). Catalysed by catechol 2,3-dioxygenase: FPZ08_21160.
Ethanol <=> Acetaldehyde. Ethanol + 2 Ferricytochrome c <=> 2 Ferrocytochrome c + Acetaldehyde + 2 H+ (R05198, EC 1.1.2.8). Catalysed by alcohol dehydrogenase (cytochrome c): FPZ08_20360, FPZ08_20370.
2-Chloroethanol <=> Chloroacetaldehyde. 2-Chloroethanol + 2 Ferricytochrome c <=> Chloroacetaldehyde + 2 Ferrocytochrome c + 2 H+ (R05285, EC 1.1.2.8). Catalysed by alcohol dehydrogenase (cytochrome c): FPZ08_20360, FPZ08_20370.
Chloroacetaldehyde <=> Chloroacetic acid. Chloroacetaldehyde + NAD+ + H2O <=> Chloroacetic acid + NADH + H+ (R05286, EC 1.2.1.3). Catalysed by aldehyde dehydrogenase (NAD+): FPZ08_17855, FPZ08_20210, FPZ08_20865.
trans-3-Chloro-2-propene-1-ol <=> trans-3-Chloroallyl aldehyde. trans-3-Chloro-2-propene-1-ol + NAD+ <=> trans-3-Chloroallyl aldehyde + NADH + H+ (R05233, EC 1.1.1.1). Catalysed by S-(hydroxymethyl)glutathione dehydrogenase / alcohol dehydrogenase: FPZ08_07350.
trans-3-Chloroallyl aldehyde <=> trans-3-Chloroacrylic acid. trans-3-Chloroallyl aldehyde + H2O <=> trans-3-Chloroacrylic acid + 2 H+ (R05237, EC 1.2.1.3). Catalysed by aldehyde dehydrogenase (NAD+): FPZ08_17855, FPZ08_20210, FPZ08_20865.
cis-3-Chloro-2-propene-1-ol <=> cis-3-Chloroallyl aldehyde. cis-3-Chloro-2-propene-1-ol + NAD+ <=> cis-3-Chloroallyl aldehyde + NADH + H+ (R05234, EC 1.1.1.1). Catalysed by S-(hydroxymethyl)glutathione dehydrogenase / alcohol dehydrogenase: FPZ08_07350.
cis-3-Chloroallyl aldehyde <=> cis-3-Chloroacrylic acid. cis-3-Chloroallyl aldehyde + H2O <=> cis-3-Chloroacrylic acid + 2 H+ (R05238, EC 1.2.1.3). Catalysed by aldehyde dehydrogenase (NAD+): FPZ08_17855, FPZ08_20210, FPZ08_20865.
2,4-Dichlorophenol <=> 3,5-Dichlorocatechol. 2,4-Dichlorophenol + Oxygen + NADPH + H+ <=> 3,5-Dichlorocatechol + NADP+ + H2O (R03997, EC 1.14.13.20). Catalysed by 2,4-dichlorophenol 6-monooxygenase: FPZ08_02915.
3-Vinylcatechol <=> 2-Hydroxy-6-oxoocta-2,4,7-trienoate. 3-Vinylcatechol + Oxygen <=> 2-Hydroxy-6-oxoocta-2,4,7-trienoate (R05404, EC 1.13.11.2). Catalysed by catechol 2,3-dioxygenase: FPZ08_21160.
Phenylpropanoate <=> cis-3-(Carboxy-ethyl)-3,5-cyclo-hexadiene-1,2-diol. Phenylpropanoate + Oxygen + NADH + H+ <=> cis-3-(Carboxy-ethyl)-3,5-cyclo-hexadiene-1,2-diol + NAD+ (R06782, EC 1.14.12.19). Catalysed by 3-phenylpropionate/trans-cinnamate dioxygenase ferredoxin reductase component: FPZ08_11615; 3-phenylpropionate/trans-cinnamate dioxygenase ferredoxin component: FPZ08_11610.
4-Chlorophenol <=> 4-Chlorocatechol. 4-Chlorophenol + Oxygen + NADPH + H+ <=> 4-Chlorocatechol + NADP+ + H2O (R05441, EC 1.14.13.20). Catalysed by 2,4-dichlorophenol 6-monooxygenase: FPZ08_02915.
4-Chlorocatechol <=> 5-Chloro-2-hydroxymuconic semialdehyde. 4-Chlorocatechol + Oxygen <=> 5-Chloro-2-hydroxymuconic semialdehyde (R05406, EC 1.13.11.2). Catalysed by catechol 2,3-dioxygenase: FPZ08_21160.
Lactoyl-CoA <=> (S)-Lactate. Lactoyl-CoA + Acetate <=> (S)-Lactate + Acetyl-CoA (R05508, EC 2.8.3.1). Catalysed by propionate CoA-transferase: FPZ08_19565.
D-Mannonate <=> 2-Dehydro-3-deoxy-D-gluconate. D-Mannonate <=> 2-Dehydro-3-deoxy-D-gluconate + H2O (R05606, EC 4.2.1.8). Catalysed by mannonate dehydratase: FPZ08_02730, uxuA (FPZ08_10880).
2,5-Dichloro-4-oxohex-2-enedioate <=> 2-Chloro-3-oxoadipate. 2,5-Dichloro-4-oxohex-2-enedioate + 2 NADH + 2 H+ <=> 2-Chloro-3-oxoadipate + Hydrochloric acid + 2 NAD+ (R06848, EC 1.3.1.32). Catalysed by maleylacetate reductase: FPZ08_02845.
4-Hydroxyphenacyl alcohol <=> 4-Hydroxybenzoate. 4-Hydroxyphenacyl alcohol + Oxygen <=> 4-Hydroxybenzoate + Formate (R01305, EC 1.13.11.41). Catalysed by 2,4'-dihydroxyacetophenone dioxygenase: FPZ08_11735.
1-Hydroxymethylnaphthalene <=> 1-Naphthaldehyde. 1-Hydroxymethylnaphthalene + NAD+ <=> 1-Naphthaldehyde + NADH + H+ (R06917, EC 1.1.1.1). Catalysed by S-(hydroxymethyl)glutathione dehydrogenase / alcohol dehydrogenase: FPZ08_07350.
(2-Naphthyl)methanol <=> 2-Naphthaldehyde. (2-Naphthyl)methanol + NAD+ <=> 2-Naphthaldehyde + NADH + H+ (R06927, EC 1.1.1.1). Catalysed by S-(hydroxymethyl)glutathione dehydrogenase / alcohol dehydrogenase: FPZ08_07350.
L-Fucose <=> L-Fucono-1,5-lactone. L-Fucose + NAD+ <=> L-Fucono-1,5-lactone + NADH + H+ (R08926, EC 1.1.1.122). Catalysed by D-threo-aldose 1-dehydrogenase: FPZ08_08385, FPZ08_11665.
L-Fucono-1,5-lactone <=> L-Fuconate. L-Fucono-1,5-lactone + H2O <=> L-Fuconate (R10689, EC 3.1.1.120). Catalysed by L-fucono-1,5-lactonase: FPZ08_11650.
L-Fuconate <=> 2-Dehydro-3-deoxy-L-fuconate. L-Fuconate <=> 2-Dehydro-3-deoxy-L-fuconate + H2O (R03688, EC 4.2.1.68). Catalysed by L-fuconate dehydratase: FPZ08_21135.
2-Dehydro-3-deoxy-L-fuconate <=> 2,4-Diketo-3-deoxy-L-fuconate. 2-Dehydro-3-deoxy-L-fuconate + NAD+ <=> 2,4-Diketo-3-deoxy-L-fuconate + NADH + H+ (R10690, EC 1.1.1.434). Catalysed by 2-dehydro-3-deoxy-L-fuconate 4-dehydrogenase: FPZ08_21125.
2,3,5-Trichloromaleylacetate <=> 2,4-Dichloro-3-oxoadipate. 2,3,5-Trichloromaleylacetate + 2 NADH + 2 H+ <=> 2,4-Dichloro-3-oxoadipate + 2 NAD+ + Hydrochloric acid (R09137, EC 1.3.1.32). Catalysed by maleylacetate reductase: FPZ08_02845.
2,3,5-Trichloromaleylacetate <=> 2,4-Dichloro-3-oxoadipate. 2,3,5-Trichloromaleylacetate + 2 NADPH + 2 H+ <=> 2,4-Dichloro-3-oxoadipate + 2 NADP+ + Hydrochloric acid (R09138, EC 1.3.1.32). Catalysed by maleylacetate reductase: FPZ08_02845.
2-Chloro-5-methylmaleylacetate <=> 5-Methylmaleylacetate. 2-Chloro-5-methylmaleylacetate + NADH + H+ <=> 5-Methylmaleylacetate + NAD+ + Hydrochloric acid (R09223, EC 1.3.1.32). Catalysed by maleylacetate reductase: FPZ08_02845.
5-Methylmaleylacetate <=> 2-Methyl-3-oxoadipate. 5-Methylmaleylacetate + NADH + H+ <=> 2-Methyl-3-oxoadipate + NAD+ (R09224, EC 1.3.1.32). Catalysed by maleylacetate reductase: FPZ08_02845.
3-O-Methylgallate <=> Gallate. 3-O-Methylgallate + Tetrahydrofolate <=> Gallate + 5-Methyltetrahydrofolate (R09271, EC 2.1.1.341). Catalysed by vanillate/3-O-methylgallate O-demethylase: FPZ08_20670.
1D-chiro-Inositol <=> 1-Keto-D-chiro-inositol. 1D-chiro-Inositol + NAD+ <=> 1-Keto-D-chiro-inositol + NADH + H+ (R09951, EC 1.1.1.369). Catalysed by myo-inositol 2-dehydrogenase / D-chiro-inositol 1-dehydrogenase: iolG.
Methanesulfonic acid <=> Sulfite. Methanesulfonic acid + Reduced FMN + Oxygen <=> FMN + Sulfite + H2O + Formaldehyde (R10206, EC 1.14.14.34, 1.14.14.5). Catalysed by FMN reductase: msuE (FPZ08_20055).
Furfural <=> 2-Furoate. Furfural + H2O + Oxygen <=> 2-Furoate + Hydrogen peroxide (R10212). Catalysed by 5-(hydroxymethyl)furfural/furfural oxidase: FPZ08_18070.
5-Hydroxymethyl-2-furaldehyde <=> 2,5-Furandicarboxylate. 5-Hydroxymethyl-2-furaldehyde + 3 Oxygen + 2 H2O <=> 2,5-Furandicarboxylate + 3 Hydrogen peroxide (R10858, EC 1.1.3.47). Catalysed by 5-(hydroxymethyl)furfural/furfural oxidase: FPZ08_18070.

Other genes on the map:
kduI (FPZ08_10905): 5-dehydro-4-deoxy-D-glucuronate isomerase [K01815; EC 5.3.1.17]
FPZ08_12850: ribose ABC transporter [K02431; EC 5.1.3.29]
prpB (FPZ08_05475): methylisocitrate lyase [K03417; EC 4.1.3.30]
FPZ08_08625: 2Fe-2S iron-sulfur cluster binding domain-containing protein [K04755]
FPZ08_08660: 2Fe-2S iron-sulfur cluster binding domain-containing protein [K04755]
FPZ08_10895: cupin domain-containing protein [K26933; EC 4.2.99.25]

The pathway described above: Microbial metabolism in diverse environments - Devosia ginsengisoli
KEGG pathway dea01120

Modules complete in this genome:
Pentose phosphate pathway, non-oxidative phase, fructose-6P => ribose-5P (M00007)
CAM (Crassulacean acid metabolism), light (M00169)

Related pathways:
Glycolysis / Gluconeogenesis; Citrate cycle (TCA cycle); Pentose phosphate pathway; Fructose and mannose metabolism; Ascorbate and aldarate metabolism; Purine metabolism; Glycine, serine and threonine metabolism; Lysine biosynthesis; Lysine degradation; Tyrosine metabolism; Phenylalanine metabolism; Chlorocyclohexane and chlorobenzene degradation; Benzoate degradation; Furfural degradation; Phosphonate and phosphinate metabolism; Inositol phosphate metabolism; Pyruvate metabolism; Xylene degradation; Toluene degradation; Chloroalkane and chloroalkene degradation; Naphthalene degradation; Aminobenzoate degradation; Glyoxylate and dicarboxylate metabolism; Styrene degradation; Methane metabolism; Carbon fixation in photosynthetic organisms; Vitamin B6 metabolism; Nicotinate and nicotinamide metabolism; Pinene, camphor and geraniol degradation; Nitrogen metabolism; Sulfur metabolism; Caprolactam degradation
